One subsystem of BT (mendessoares/MMinte), a genome-scale metabolic model of Bacteroides thetaiotaomicron VPI-5482: 9 reactions and 7 genes.
The model file names no subsystems; reactions are grouped by the subsystem or pathway that their identifiers have in BiGG, VMH, KEGG or MetaCyc, so a group may be only a fragment of its pathway.

1. O-acetylhomoserine (thiol)-lyase, EC 2.5.1.49
   O Acetyl L homoserine C6H11NO4 + Hydrogen sulfide → Acetate + H+ + hcys-L  (cytosol)
   Genes: BT_1923 or BT_2387

2. homocysteine S-methyltransferase, EC 2.1.1, 2.1.1.10
   S-Adenosyl-L-methionine + hcys-L → S-Adenosyl-L-homocysteine + H+ + met-L  (cytosol)
   Genes: BT_0180

3. methionine adenosyltransferase, EC 2.5.1.6
   ATP C10H12N5O13P3 + H2O + met-L → S-Adenosyl-L-methionine + Phosphate + Diphosphate  (cytosol)
   Genes: BT_3219

4. methionine oxidation (spontaneous)
   Hydrogen peroxide + met-L → H2O + metsox-S-L  (cytosol)

5. L-methionine-S-oxide reductase, EC 1.8.4.13, 1.8.4.14
   metsox-S-L + Reduced thioredoxin → H2O + met-L + Oxidized thioredoxin  (cytosol)
   Genes: BT_2499

6. homoserine O-succinyltransferase, EC 2.3.1.46
   hom-L + Succinyl-CoA → CoA + O-Succinyl-L-homoserine  (cytosol)
   Genes: BT_2413

7. O-succinylhomoserine lyase (L-cysteine), EC 2.5.1.48
   cys-L + O-Succinyl-L-homoserine → cyst-L + H+ + Succinate  (cytosol)
   Genes: BT_1923 or BT_2387

8. cystathionine b-lyase, EC 4.4.1.8
   cyst-L + H2O → hcys-L + Ammonium + Pyruvate  (cytosol)
   Genes: BT_1398

9. O-succinylhomoserine lyase (H2S), irreversible, EC 2.5.1.-, 2.5.1.48
   Hydrogen sulfide + O-Succinyl-L-homoserine → H+ + hcys-L + Succinate  (cytosol)
   Genes: BT_1923 or BT_2387

Subsystem: Methionine Metabolism